Cardiolipin Biosynthesis CL(20:2(11Z,14Z)/16:0/16:1(9Z)/18:2(9Z,12Z)) (PW304328)

Organism: Mus musculus
Category: Metabolic
Propagated by homology from PW222336

Description:
Cardiolipin (CL) is an important component of the inner mitochondrial membrane where it constitutes about 20% of the total lipid composition. It is essential for the optimal function of numerous enzymes that are involved in mitochondrial energy metabolism (Wikipedia). Cardiolipin biosynthesis occurs mainly in the mitochondria, but there also exists an alternative synthesis route for CDP-diacylglycerol that takes place in the endoplasmic reticulum. This second route may supplement this pathway. All membrane-localized enzymes are coloured dark green in the image. First, dihydroxyacetone phosphate (or glycerone phosphate) from glycolysis is used by the cytosolic enzyme glycerol-3-phosphate dehydrogenase [NAD(+)] to synthesize sn-glycerol 3-phosphate. Second, the mitochondrial outer membrane enzyme glycerol-3-phosphate acyltransferase esterifies an acyl-group to the sn-1 position of sn-glycerol 3-phosphate to form 1-acyl-sn-glycerol 3-phosphate (lysophosphatidic acid or LPA). Third, the enzyme 1-acyl-sn-glycerol-3-phosphate acyltransferase converts LPA into phosphatidic acid (PA or 1,2-diacyl-sn-glycerol 3-phosphate) by esterifying an acyl-group to the sn-2 position of the glycerol backbone. PA is then transferred to the inner mitochondrial membrane to continue cardiolipin synthesis. Fourth, magnesium-dependent phosphatidate cytidylyltransferase catalyzes the conversion of PA into CDP-diacylglycerol. Fifth, CDP-diacylglycerol--glycerol-3-phosphate 3-phosphatidyltransferase synthesizes phosphatidylglycerophosphate (PGP). Sixth, phosphatidylglycerophosphatase and protein-tyrosine phosphatase dephosphorylates PGP to form phosphatidylglycerol (PG). Last, cardiolipin synthase catalyzes the synthesis of cardiolipin by transferring a phosphatidyl group from a second CDP-diacylglycerol to PG. It requires a divalent metal cation cofactor.

Proteins:
Glycerol-3-phosphate dehydrogenase [NAD(+)], cytoplasmic (Gpd1, P13707); Glycerol-3-phosphate dehydrogenase [NAD(+)], cytoplasmic (Gpd1, Q5DTS5); 1-Acyl-sn-glycerol-3-phosphate acyltransferase epsilon (Agpat5, Q9D1E8); 1-acyl-sn-glycerol-3-phosphate acyltransferase epsilon (Agpat5, Q8CGN6); Phosphatidate cytidylyltransferase 2 (Cds2, Q99L43); Phosphatidate cytidylyltransferase 2 (Cds2, Q6NSU1); CDP-diacylglycerol--glycerol-3-phosphate 3-phosphatidyltransferase, mitochondrial (Pgs1, Q8BHF7); CDP-diacylglycerol--glycerol-3-phosphate 3-phosphatidyltransferase, mitochondrial (Pgs1, Q8R4R7); Phosphatidylglycerophosphatase and protein-tyrosine phosphatase 1 (Ptpmt1, Q66GT5); Phosphatidylglycerophosphatase and protein-tyrosine phosphatase 1 (Ptpmt1, Q9D622); Glycerol-3-phosphate acyltransferase; Cardiolipin synthase

Genes in the diagram:
Gpam, Crls1

Metabolites:
CDP-DG(16:1(9Z)/18:2(9Z,12Z)); Coenzyme A; Cytidine monophosphate; Cytidine triphosphate; Dihydroxyacetone phosphate; Eicosadienoyl-CoA; Glycerol 3-phosphate; Hydrogen Ion; LysoPA(20:2(11Z,14Z)/0:0); NAD; NADH; PA(20:2(11Z,14Z)/16:0); PG(16:0/16:0); Phosphate; Pyrophosphate; Water

Reactions among these elements:
1. Dihydroxyacetone phosphate + NADH => Glycerol 3-phosphate + NAD; catalysed by Glycerol-3-phosphate dehydrogenase [NAD(+)], cytoplasmic (Gpd1)
2. Eicosadienoyl-CoA + Glycerol 3-phosphate => Coenzyme A + LysoPA(20:2(11Z,14Z)/0:0); catalysed by Glycerol-3-phosphate acyltransferase (Gpam)